Reactions with no subsystem in Ligilactobacillus salivarius cp400 (part 1 of 2)
Subsystem of Lactobacillus salivarius cp400 (Tjmoutinho/Lactobacillus), a genome-scale metabolic model of Ligilactobacillus salivarius cp400. It holds 279 reactions and 203 genes.

1. N-Acyl-L-aspartate amidohydrolase, EC 3.5.1.15
   H2O + N-Acyl-L-aspartate <-> L-Aspartate + Carboxylic acid  (cytosol)
   Genes: 1273133_._3_._peg_._961

2. aminopeptidase, EC 3.4.13.18
   H2O + gly-asp-L <-> Glycine + L-Aspartate  (cytosol)
   Genes: 1273133_._3_._peg_._1951 or 1273133_._3_._peg_._713

3. Gly-Phe aminopeptidase, EC 3.4.11.2
   H2O + Gly-Phe <-> Glycine + L-Phenylalanine  (cytosol)
   Genes: 1273133_._3_._peg_._1951 or 1273133_._3_._peg_._713

4. aminopeptidase, EC 3.4.13.18
   H2O + L-alanylglycine <-> Glycine + L-Alanine  (cytosol)
   Genes: 1273133_._3_._peg_._1951 or 1273133_._3_._peg_._713

5. Gly-Try aminopeptidase, EC 3.4.11.2
   H2O + Gly-Tyr <-> Glycine + L-Tyrosine  (cytosol)
   Genes: 1273133_._3_._peg_._1951 or 1273133_._3_._peg_._713

6. aminopeptidase, EC 3.4.13.18
   H2O + Gly-Gln <-> Glycine + L-Glutamine  (cytosol)
   Genes: 1273133_._3_._peg_._1951 or 1273133_._3_._peg_._713

7. Gly-Cys aminopeptidase, EC 3.4.11.2
   H2O + Gly-Cys <-> Glycine + L-Cysteine  (cytosol)
   Genes: 1273133_._3_._peg_._1951 or 1273133_._3_._peg_._713

8. methionyl aminopeptidase
   H2O + gly-glu-L <-> L-Glutamate + Glycine  (cytosol)
   Genes: 1273133_._3_._peg_._1951 or 1273133_._3_._peg_._713

9. 10-Formyltetrahydrofolate:L-glutamate ligase (ADP-forming), EC 6.3.2.12, 6.3.2.17
   ATP + L-Glutamate + 10-Formyltetrahydrofolate -> ADP + Phosphate + H+ + 10-Formyl-THF-L-glutamate  (cytosol)
   Genes: 1273133_._3_._peg_._700 and 1273133_._3_._peg_._700

10. methionyl aminopeptidase
   H2O + ala-L-glu-L <-> L-Glutamate + L-Alanine  (cytosol)
   Genes: 1273133_._3_._peg_._1951 or 1273133_._3_._peg_._713

11. 4-Hydroxy-L-glutamate:2-oxoglutarate aminotransferase, EC 2.6.1.23
   2-Oxoglutarate + 4-Hydroxy-L-glutamate <-> L-Glutamate + 4-Hydroxy-2-oxoglutarate  (cytosol)
   Genes: 1273133_._3_._peg_._1129 or 1273133_._3_._peg_._1404 or 1273133_._3_._peg_._1706

12. ATP:L-glutamate 1-phosphotransferase, EC 2.7.2.13
   ATP + L-Glutamate + H+ <-> ADP + L-Glutamyl 1-phosphate  (cytosol)
   Genes: 1273133_._3_._peg_._288

13. GramPositiveBiomass auto biomass
   41.2914 ATP + 0.00793966 NAD + 0.00793966 NADP + 0.00793966 CoA + 0.00793966 FAD + 0.00793966 Pyridoxal phosphate + 0.00793966 S-Adenosyl-L-methionine + 0.261005 L-Glutamate + 0.00793966 Heme + 0.00793966 Mn2+ + 0.409331 Glycine + 0.00793966 Zn2+ + 0.267561 L-Alanine + 0.0424026 GTP + 0.323695 L-Lysine + 0.148326 L-Aspartate + 0.00793966 GSH + 0.00793966 Sulfate + 0.193398 L-Arginine + 0.0261242 CTP + 0.261005 L-Glutamine + 0.216753 L-Serine + 0.00793966 TPP + 0.00793966 Cu2+ + 0.113498 L-Methionine + 0.0282247 UTP + 0.00793966 Ca2+ + 0.0544956 L-Tryptophan + 0.176189 L-Phenylalanine + 41.257 H+ + 0.11104 L-Tyrosine + 0.056954 L-Cysteine + 0.00793966 Tetrahydrofolate + 0.00793966 Cl- + 0.34746 L-Leucine + 0.0180621 dATP + 0.00793966 Putrescine + 0.0819482 L-Histidine + 0.161028 L-Proline + 0.148326 L-Asparagine + 0.00793966 Co2+ + 0.307716 L-Valine + 0.186842 L-Threonine + 0.00793966 Calomide + 0.00793966 10-Formyltetrahydrofolate + 0.00793966 K+ + 0.00793966 Riboflavin + 0.00881604 dGTP + 0.00793966 Mg + 0.00793966 Spermidine + 0.270429 L-Isoleucine + 0.00793966 5-Methyltetrahydrofolate + 0.00881604 dCTP + 0.0180621 TTP + 0.00793966 Siroheme + 0.00180606 Bactoprenyl diphosphate + 0.00793966 Fe2+ + 0.00793966 fe3 + 0.00180606 tcam + 0.00793966 ACP + 0.00793966 2-Demethylmenaquinone 8 + 0.00793966 Menaquinone 8 + 0.00858713 phosphatidylethanolamine dioctadecanoyl + 0.00858713 Phosphatidylglycerol dioctadecanoyl + 0.00793966 Ubiquinone-8 + 0.00180606 Peptidoglycan polymer (n subunits) + 0.00180606 glycerol teichoic acid (n=45), linked, unsubstituted + 0.00180606 glycerol teichoic acid (n=45), linked, D-ala substituted + 0.00180606 glycerol teichoic acid (n=45), linked, glucose substituted + 0.00858713 Diisoheptadecanoylphosphatidylethanolamine + 0.00858713 Dianteisoheptadecanoylphosphatidylethanolamine + 0.00858713 Diisoheptadecanoylphosphatidylglycerol + 0.00858713 Dianteisoheptadecanoylphosphatidylglycerol + 0.00180606 Stearoyllipoteichoic acid (n=24), linked, unsubstituted + 0.00180606 Isoheptadecanoyllipoteichoic acid (n=24), linked, unsubstituted + 0.00180606 Anteisoheptadecanoyllipoteichoic acid (n=24), linked, unsubstituted + 0.00180606 Stearoyllipoteichoic acid (n=24), linked, glucose substituted + 0.00180606 Isoheptadecanoyllipoteichoic acid (n=24), linked, glucose substituted + 0.00180606 Anteisoheptadecanoyllipoteichoic acid (n=24), linked, glucose substituted + 0.00180606 Stearoyllipoteichoic acid (n=24), linked, N-acetyl-D-glucosamine + 0.00180606 Isoheptadecanoyllipoteichoic acid (n=24), linked, N-acetyl-D-glucosamine + 0.00180606 Anteisoheptadecanoyllipoteichoic acid (n=24), linked, N-acetyl-D-glucosamine + 0.00180606 Stearoyllipoteichoic acid (n=24), linked, D-alanine substituted + 0.00180606 Isoheptadecanoyllipoteichoic acid (n=24), linked, D-alanine substituted + 0.00180606 Anteisoheptadecanoyllipoteichoic acid (n=24), linked, D-alanine substituted + 0.00858713 Stearoylcardiolipin (B. subtilis) + 0.00858713 Isoheptadecanoylcardiolipin (B. subtilis) + 0.00858713 Anteisoheptadecanoylcardiolipin (B. subtilis) + Protein biosynthesis + DNA replication + RNA transcription -> 45.354 H2O + 41.257 ADP + 41.2491 Phosphate + 0.184903 PPi + 0.00793966 Dimethylbenzimidazole + 0.00793966 Cobinamide + Biomass + 0.00793966 apo-ACP + 0.00722423 Peptidoglycan polymer (n-1 subunits)  (cytosol)

14. Peptidoglycan subunit synthesis
   Undecaprenyl-diphospho-N-acetylmuramoyl--N-acetylglucosamine-L-ala-D-glu-meso-2-6-diaminopimeloyl-D-ala-D-ala + Peptidoglycan polymer (n-1 subunits) <-> Bactoprenyl diphosphate + Peptidoglycan polymer (n subunits)  (cytosol)
   Genes: 1273133_._3_._peg_._1492 or 1273133_._3_._peg_._640

15. Teichoic acid (glucose substituted) export, EC 3.6.3.40
   Prenol-45n teichoic acid-glucose substituted + Peptidoglycan polymer (n-1 subunits) -> H+ + Undecaprenylphosphate + glycerol teichoic acid (n=45), linked, glucose substituted  (cytosol)

16. Teichoic acid (unsubstituted) export, EC 3.6.3.40
   Prenol-45n teichoic acid + Peptidoglycan polymer (n-1 subunits) -> H+ + Undecaprenylphosphate + glycerol teichoic acid (n=45), linked, unsubstituted  (cytosol)

17. Teichoic acid (D-alanine substituted) export, EC 3.6.3.40
   Prenol-45n teichoic acid-alanine substituted + Peptidoglycan polymer (n-1 subunits) -> H+ + Undecaprenylphosphate + glycerol teichoic acid (n=45), linked, D-ala substituted  (cytosol)

18. methionyl aminopeptidase
   H2O + ala-L-Thr-L <-> L-Alanine + L-Threonine  (cytosol)
   Genes: 1273133_._3_._peg_._1951 or 1273133_._3_._peg_._713

19. aminopeptidase, EC 3.4.13.18
   H2O + Ala-Gln <-> L-Alanine + L-Glutamine  (cytosol)
   Genes: 1273133_._3_._peg_._1951 or 1273133_._3_._peg_._713

20. aminopeptidase, EC 3.4.13.18
   H2O + ala-L-asp-L <-> L-Alanine + L-Aspartate  (cytosol)
   Genes: 1273133_._3_._peg_._1951 or 1273133_._3_._peg_._713

21. aminopeptidase, EC 3.4.13.18
   H2O + Ala-His <-> L-Alanine + L-Histidine  (cytosol)
   Genes: 1273133_._3_._peg_._1951 or 1273133_._3_._peg_._713

22. methionyl aminopeptidase
   H2O + H+ + met-L-ala-L <-> L-Alanine + L-Methionine  (cytosol)
   Genes: 1273133_._3_._peg_._1951 or 1273133_._3_._peg_._713

23. aminopeptidase, EC 3.4.13.18
   H2O + Gly-Met <-> Glycine + L-Methionine  (cytosol)
   Genes: 1273133_._3_._peg_._1951 or 1273133_._3_._peg_._713

24. Gly-Leu aminopeptidase, EC 3.4.11.2
   H2O + Gly-Leu <-> Glycine + L-Leucine  (cytosol)
   Genes: 1273133_._3_._peg_._1951 or 1273133_._3_._peg_._713

25. Glycodeoxycholate amidohydrolase, EC 3.5.1.24
   H2O + Glycodeoxycholate <-> Glycine + Deoxycholate  (cytosol)
   Genes: 1273133_._3_._peg_._1026 or 1273133_._3_._peg_._1449

26. methionyl aminopeptidase
   H2O + gly-asn-L <-> Glycine + L-Asparagine  (cytosol)
   Genes: 1273133_._3_._peg_._1951 or 1273133_._3_._peg_._713

27. Taurodeoxycholate amidohydrolase, EC 3.5.1.24
   H2O + Taurodeoxycholate <-> Taurine + Deoxycholate  (cytosol)
   Genes: 1273133_._3_._peg_._1026 or 1273133_._3_._peg_._1449

28. thiazole phosphate synthesis
   ATP + L-Tyrosine + L-Cysteine + 1-deoxy-D-xylulose5-phosphate -> H2O + CO2 + PPi + AMP + L-Alanine + 2 H+ + 4-Methyl-5--2-phosphoethyl-thiazole + 4-Hydroxy-benzylalcohol  (cytosol)
   Genes: 1273133_._3_._peg_._1743 or 1273133_._3_._peg_._584

29. O-Acylcarnitine acylhydrolase, EC 3.1.1.28
   H2O + O-Acylcarnitine <-> Carboxylic acid + H+ + Carnitine  (cytosol)
   Genes: 1273133_._3_._peg_._311

30. Acyl-CoA hydrolase, EC 3.1.2.18, 3.1.2.19, 3.1.2.20
   H2O + Acyl-CoA <-> CoA + Carboxylic acid + 2 H+  (cytosol)
   Genes: 1273133_._3_._peg_._1206

31. rxn07056, EC 3.5.1.1, 3.5.1.12, 3.5.1.19
   H2O + Amide <-> NH3 + Carboxylic acid  (cytosol)
   Genes: 1273133_._3_._peg_._134 or 1273133_._3_._peg_._1962 or 1273133_._3_._peg_._2070

32. palmitoyl-lipoteichoic acid synthesis (n=24), linked, glucose substituted, EC 2.4.1.52
   24 UDP-glucose + Palmitoyllipoteichoic acid (n=24), linked, unsubstituted <-> 24 UDP + Palmitoyllipoteichoic acid (n=24), linked, glucose substituted  (cytosol)
   Genes: 1273133_._3_._peg_._1642

33. [Acyl-carrier-protein] acetyltransferase
   CoA + Myristoyl-ACP <-> Myristoyl-CoA + ACP  (cytosol)
   Genes: 1273133_._3_._peg_._410

34. stearyl-ACP:[acyl-carrier-protein] transferase, EC 2.3.1.3
   CoA + H+ + Octodecanoyl-ACP <-> strcoa + ACP  (cytosol)
   Genes: 1273133_._3_._peg_._410

35. 13-methyl-tetra-decanoyl-ACP:[acyl-carrier-protein] transferase, EC 2.3.1.0
   CoA + 2 H+ + 13-methyl-tetra-decanoyl-ACP <-> fa3coa + ACP  (cytosol)
   Genes: 1273133_._3_._peg_._410

36. 2-methylbutanoyl-CoA:[acyl-carrier-protein] transferase, EC 2.3.1.0
   2-Methylbutyryl-CoA + ACP <-> CoA + H+ + 2-methylbutyryl-ACP  (cytosol)
   Genes: 1273133_._3_._peg_._410

37. 4-methyl-3-oxo-hexanoyl-ACP:malonyl-[acyl-carrier-protein] C-acyltransferase (decarboxylating), EC 2.3.1.0
   Malonyl-acyl-carrierprotein- + 2-methylbutyryl-ACP -> CO2 + ACP + 4-methyl-3-oxo-hexanoyl-ACP  (cytosol)
   Genes: (1273133_._3_._peg_._1520 or 1273133_._3_._peg_._412) and 1273133_._3_._peg_._408

38. 2-methylpropionyl-CoA:[acyl-carrier-protein] transferase, EC 2.3.1.0
   Isobutyryl-CoA + ACP <-> CoA + H+ + isobutyryl-ACP  (cytosol)
   Genes: 1273133_._3_._peg_._410

39. 2-methylpropionyl-ACP:malonyl-[acyl-carrier-protein] C-acyltransferase (decarboxylating), EC 2.3.1.0
   Malonyl-acyl-carrierprotein- + isobutyryl-ACP -> CO2 + ACP + 4-methyl-3-oxo-pentanoyl-ACP  (cytosol)
   Genes: (1273133_._3_._peg_._1520 or 1273133_._3_._peg_._412) and 1273133_._3_._peg_._408

40. 14-methyl-hexa-decanoyl-ACP:[acyl-carrier-protein] transferase, EC 2.3.1.0
   CoA + 2 H+ + 14-methyl-hexa-decanoyl-ACP <-> fa12coa + ACP  (cytosol)
   Genes: 1273133_._3_._peg_._410

41. anteisoheptadecanoyl-1-acylglycerol-3-phosphate O-acyltransferase, EC 2.3.1.51
   fa12coa + 1-anteisoheptadecanoyl-sn-glycerol 3-phosphate -> CoA + H+ + 1,2-dianteisoheptadecanoyl-sn-glycerol 3-phosphate  (cytosol)

42. anteisoheptadecanoyl-Diacylglycerol kinase, EC 2.7.1.107
   ATP + 1,2-Dianteisoheptadecanoyl-sn-glycerol <-> ADP + 1,2-dianteisoheptadecanoyl-sn-glycerol 3-phosphate  (cytosol)
   Genes: 1273133_._3_._peg_._1446

43. anteisoheptadecanoyl-phosphatidate cytidylyltransferase, EC 2.7.7.41
   CTP + 1,2-dianteisoheptadecanoyl-sn-glycerol 3-phosphate <-> PPi + H+ + CDP-1,2-dianteisoheptadecanoylglycerol  (cytosol)
   Genes: 1273133_._3_._peg_._383

44. anteisoheptadecanoyl-CDPdiacylglycerol:sn-glycerol-3-phosphate 3-phosphatidyltransferase, EC 2.7.8.5
   Glycerol-3-phosphate + CDP-1,2-dianteisoheptadecanoylglycerol <-> CMP + Dianteisoheptadecanoylphosphatidylglycerophosphate  (cytosol)
   Genes: 1273133_._3_._peg_._323

45. anteisoheptadecanoyl-Phosphatidylglycerophosphate phosphohydrolase, EC 3.1.3.27
   H2O + Dianteisoheptadecanoylphosphatidylglycerophosphate -> Phosphate + H+ + Dianteisoheptadecanoylphosphatidylglycerol  (cytosol)

46. anteisoheptadecanoyl-cardiolipin synthase
   2 Dianteisoheptadecanoylphosphatidylglycerol -> Glycerol + Anteisoheptadecanoylcardiolipin (B. subtilis)  (cytosol)

47. Glycerophosphodiester phosphodiesterase (Glycerophosphoglycerol), EC 3.1.4.46
   H2O + Glycerophosphoglycerol <-> H+ + Glycerol-3-phosphate + Glycerol  (cytosol)
   Genes: 1273133_._3_._peg_._1221 or 1273133_._3_._peg_._500

48. isopentadecanoyl-CDPdiacylglycerol:sn-glycerol-3-phosphate 3-phosphatidyltransferase, EC 2.7.8.5
   Glycerol-3-phosphate + CDP-1,2-diisopentadecanoylglycerol <-> CMP + Diisopentadecanoylphosphatidylglycerophosphate  (cytosol)
   Genes: 1273133_._3_._peg_._323

49. anteisopentadecanoyl-CDPdiacylglycerol:sn-glycerol-3-phosphate 3-phosphatidyltransferase, EC 2.7.8.5
   Glycerol-3-phosphate + CDP-1,2-dianteisopentadecanoylglycerol <-> CMP + Dianteisopentadecanoylphosphatidylglycerophosphate  (cytosol)
   Genes: 1273133_._3_._peg_._323

50. Phosphatidylglycerol synthase (n-C16:0), EC 2.7.8.5
   Glycerol-3-phosphate + CDP-1,2-dihexadecanoylglycerol <-> CMP + Phosphatidylglycerophosphate dihexadecanoyl  (cytosol)
   Genes: 1273133_._3_._peg_._323

51. Phosphatidylglycerol synthase (n-C18:1), EC 2.7.8.5
   Glycerol-3-phosphate + CDP-1,2-dioctadec-11-enoylglycerol <-> CMP + Phosphatidylglycerophosphate dioctadec-11-enoyl  (cytosol)
   Genes: 1273133_._3_._peg_._323

52. isohexadecanoyl-CDPdiacylglycerol:sn-glycerol-3-phosphate 3-phosphatidyltransferase, EC 2.7.8.5
   Glycerol-3-phosphate + CDP-1,2-diisohexadecanoylglycerol <-> CMP + Diisohexadecanoylphosphatidylglycerophosphate  (cytosol)
   Genes: 1273133_._3_._peg_._323

53. glycerol-3-phosphate dehydrogenase (menaquinone-8), EC 1.1.99.5
   Glycerol-3-phosphate + Menaquinone 8 -> Glycerone-phosphate + Menaquinol 8  (cytosol)
   Genes: 1273133_._3_._peg_._207

54. Glycerone phosphate phosphohydrolase (alkaline optimum), EC 3.1.3.1, 3.1.3.2
   H2O + Glycerone-phosphate -> Phosphate + Glycerone  (cytosol)
   Genes: 1273133_._3_._peg_._1039

55. Phosphatidylglycerol synthase (n-C18:0), EC 2.7.8.5
   Glycerol-3-phosphate + CDP-1,2-dioctadecanoylglycerol <-> CMP + Phosphatidylglycerophosphate dioctadecanoyl  (cytosol)
   Genes: 1273133_._3_._peg_._323

56. Phosphatidylglycerol synthase (n-C14:1), EC 2.7.8.5
   Glycerol-3-phosphate + CDP-1,2-ditetradec-7-enoylglycerol <-> CMP + Phosphatidylglycerophosphate ditetradec-7-enoyl  (cytosol)
   Genes: 1273133_._3_._peg_._323

57. Phosphatidylglycerol synthase (n-C14:0), EC 2.7.8.5
   Glycerol-3-phosphate + CDP-1,2-ditetradecanoylglycerol <-> CMP + Phosphatidylglycerophosphate ditetradecanoyl  (cytosol)
   Genes: 1273133_._3_._peg_._323

58. isoheptadecanoyl-CDPdiacylglycerol:sn-glycerol-3-phosphate 3-phosphatidyltransferase, EC 2.7.8.5
   Glycerol-3-phosphate + CDP-1,2-diisoheptadecanoylglycerol <-> CMP + Diisoheptadecanoylphosphatidylglycerophosphate  (cytosol)
   Genes: 1273133_._3_._peg_._323

59. isoheptadecanoyl-Phosphatidylglycerophosphate phosphohydrolase, EC 3.1.3.27
   H2O + Diisoheptadecanoylphosphatidylglycerophosphate -> Phosphate + H+ + Diisoheptadecanoylphosphatidylglycerol  (cytosol)

60. isoheptadecanoyl-cardiolipin synthase
   2 Diisoheptadecanoylphosphatidylglycerol -> Glycerol + Isoheptadecanoylcardiolipin (B. subtilis)  (cytosol)

61. isotetradecanoyl-CDPdiacylglycerol:sn-glycerol-3-phosphate 3-phosphatidyltransferase, EC 2.7.8.5
   Glycerol-3-phosphate + CDP-1,2-diisotetradecanoylglycerol <-> CMP + Diisotetradecanoylphosphatidylglycerophosphate  (cytosol)
   Genes: 1273133_._3_._peg_._323

62. Phosphatidylglycerol synthase (n-C12:0), EC 2.7.8.5
   Glycerol-3-phosphate + CDP-1,2-didodecanoylglycerol <-> CMP + Phosphatidylglycerophosphate didodecanoyl  (cytosol)
   Genes: 1273133_._3_._peg_._323

63. Phosphatidylglycerol synthase (n-C16:1), EC 2.7.8.5
   Glycerol-3-phosphate + CDP-1,2-dihexadec-9-enoylglycerol <-> CMP + Phosphatidylglycerophosphate dihexadec-9-enoyl  (cytosol)
   Genes: 1273133_._3_._peg_._323

64. isoheptadecanoyl-glycerol-3-phosphate O-acyltransferase, EC 2.3.1.15
   Glycerol-3-phosphate + fa11coa -> CoA + 1-isoheptadecanoyl-sn-glycerol 3-phosphate  (cytosol)

65. isoheptadecanoyl-1-acylglycerol-3-phosphate O-acyltransferase, EC 2.3.1.51
   fa11coa + 1-isoheptadecanoyl-sn-glycerol 3-phosphate -> CoA + H+ + 1,2-diisoheptadecanoyl-sn-glycerol 3-phosphate  (cytosol)

66. isoheptadecanoyl-Diacylglycerol kinase, EC 2.7.1.107
   ATP + 1,2-Diisoheptadecanoyl-sn-glycerol <-> ADP + 1,2-diisoheptadecanoyl-sn-glycerol 3-phosphate  (cytosol)
   Genes: 1273133_._3_._peg_._1446

67. isoheptadecanoyl-phosphatidate cytidylyltransferase, EC 2.7.7.41
   CTP + 1,2-diisoheptadecanoyl-sn-glycerol 3-phosphate <-> PPi + H+ + CDP-1,2-diisoheptadecanoylglycerol  (cytosol)
   Genes: 1273133_._3_._peg_._383

68. isoheptadecanoyl-CDPdiacylglycerol-serine O-phosphatidyltransferase, EC 2.7.8.8
   L-Serine + CDP-1,2-diisoheptadecanoylglycerol -> CMP + 2 H+ + Diisoheptadecanoylphosphatidylserine  (cytosol)

69. isoheptadecanoyl-phosphatidylserine decarboxylase, EC 4.1.1.65
   2 H+ + Diisoheptadecanoylphosphatidylserine -> CO2 + Diisoheptadecanoylphosphatidylethanolamine  (cytosol)

70. anteisoheptadecanoyl-glycerol-3-phosphate O-acyltransferase, EC 2.3.1.15
   Glycerol-3-phosphate + fa12coa -> CoA + 1-anteisoheptadecanoyl-sn-glycerol 3-phosphate  (cytosol)

71. Lysophospholipase L2 (2-acylglycerophosphotidate, n-C18:0), EC 3.1.1.5
   2 H+ + Glycerol-3-phosphate + ocdca -> H2O + 2-octadecanoyl-sn-glycerol 3-phosphate  (cytosol)

72. Phospholipase A1 (phosphatidate, n-C18:0) (periplasm), EC 3.1.1.32
   H+ + ocdca + 2-octadecanoyl-sn-glycerol 3-phosphate -> H2O + 1,2-dioctadecanoyl-sn-glycerol 3-phosphate  (cytosol)

73. CDP-diacylglycerol synthetase (n-C18:0), EC 2.7.7.41
   CTP + 1,2-dioctadecanoyl-sn-glycerol 3-phosphate <-> PPi + H+ + CDP-1,2-dioctadecanoylglycerol  (cytosol)
   Genes: 1273133_._3_._peg_._383

74. diacylglycerol kinase (n-C18:0), EC 2.7.1.107
   ATP + 1,2-Diacyl-sn-glycerol dioctadecanoyl <-> ADP + 1,2-dioctadecanoyl-sn-glycerol 3-phosphate  (cytosol)
   Genes: 1273133_._3_._peg_._1446

75. anteisoheptadecanoyl-CDPdiacylglycerol-serine O-phosphatidyltransferase, EC 2.7.8.8
   L-Serine + CDP-1,2-dianteisoheptadecanoylglycerol -> CMP + 2 H+ + Dianteisoheptadecanoylphosphatidylserine  (cytosol)

76. anteisoheptadecanoyl-phosphatidylserine decarboxylase, EC 4.1.1.65
   2 H+ + Dianteisoheptadecanoylphosphatidylserine -> CO2 + Dianteisoheptadecanoylphosphatidylethanolamine  (cytosol)

77. 12-methyl-tetra-decanoyl-ACP:[acyl-carrier-protein] transferase, EC 2.3.1.0
   CoA + 2 H+ + 12-methyl-tetra-decanoyl-ACP <-> fa4coa + ACP  (cytosol)
   Genes: 1273133_._3_._peg_._410

78. 12-methyl-tridecanoyl-ACP:[acyl-carrier-protein] transferase, EC 2.3.1.0
   CoA + 2 H+ + 12-methyl-tridecanoyl-ACP <-> fa1coa + ACP  (cytosol)
   Genes: 1273133_._3_._peg_._410

79. 15-methyl-hexa-decanoyl-ACP:[acyl-carrier-protein] transferase, EC 2.3.1.0
   CoA + 2 H+ + 15-methyl-hexa-decanoyl-ACP <-> fa11coa + ACP  (cytosol)
   Genes: 1273133_._3_._peg_._410

80. 14-methyl-pentadecanoyl-ACP:[acyl-carrier-protein] transferase, EC 2.3.1.0
   CoA + 2 H+ + 14-methyl-pentadecanoyl-ACP <-> fa6coa + ACP  (cytosol)
   Genes: 1273133_._3_._peg_._410

81. 3-methylbutanoyl-CoA:[acyl-carrier-protein] transferase, EC 2.3.1.0
   Isovaleryl-CoA + ACP <-> CoA + H+ + isovaleryl-ACP  (cytosol)
   Genes: 1273133_._3_._peg_._410

82. 3-methylbutanoyl-ACP:malonyl-[acyl-carrier-protein] C-acyltransferase (decarboxylating), EC 2.3.1.0
   Malonyl-acyl-carrierprotein- + isovaleryl-ACP -> CO2 + ACP + 5-methyl-3-oxo-hexanoyl-ACP  (cytosol)
   Genes: (1273133_._3_._peg_._1520 or 1273133_._3_._peg_._412) and 1273133_._3_._peg_._408

83. 5-methyl-3-oxo-hexanoyl-ACP:NADP+ oxidoreductase, EC 1.1.1.0
   NADPH + H+ + 5-methyl-3-oxo-hexanoyl-ACP -> NADP + 5-methyl-3-hydroxy-hexanoyl-ACP  (cytosol)

84. 5-methyl-3-hydroxy-hexanoyl-ACP hydro-lyase, EC 4.2.1.0
   5-methyl-3-hydroxy-hexanoyl-ACP -> H2O + 5-methyl-trans-hex-2-enoyl-ACP  (cytosol)

85. 5-methyl-trans-hex-2-enoyl-ACP:NAD+ oxidoreductase (A-specific), EC 1.3.1.0
   NADH + H+ + 5-methyl-trans-hex-2-enoyl-ACP -> NAD + 5-methyl-hexanoyl-ACP  (cytosol)
   Genes: 1273133_._3_._peg_._402

86. 5-methyl-hexanoyl-ACP:malonyl-[acyl-carrier-protein] C-acyltransferase (decarboxylating), EC 2.3.1.0
   Malonyl-acyl-carrierprotein- + 5-methyl-hexanoyl-ACP -> CO2 + ACP + 7-methyl-3-oxo-octanoyl-ACP  (cytosol)
   Genes: (1273133_._3_._peg_._1520 or 1273133_._3_._peg_._412) and 1273133_._3_._peg_._408

87. 7-methyl-3-oxo-octanoyl-ACP:NADP+ oxidoreductase, EC 1.1.1.0
   NADPH + H+ + 7-methyl-3-oxo-octanoyl-ACP -> NADP + 7-methyl-3-hydroxy-octanoyl-ACP  (cytosol)

88. 7-methyl-3-hydroxy-octanoyl-ACP hydro-lyase, EC 4.2.1.0
   7-methyl-3-hydroxy-octanoyl-ACP -> H2O + 7-methyl-trans-oct-2-enoyl-ACP  (cytosol)

89. 7-methyl-trans-oct-2-enoyl-ACP:NAD+ oxidoreductase (A-specific), EC 1.3.1.0
   NADH + H+ + 7-methyl-trans-oct-2-enoyl-ACP -> NAD + 7-methyl-octanoyl-ACP  (cytosol)
   Genes: 1273133_._3_._peg_._402

90. 7-methyl-octanoyl-ACP:malonyl-[acyl-carrier-protein] C-acyltransferase (decarboxylating), EC 2.3.1.0
   Malonyl-acyl-carrierprotein- + 7-methyl-octanoyl-ACP -> CO2 + ACP + 9-methyl-3-oxo-decanoyl-ACP  (cytosol)
   Genes: (1273133_._3_._peg_._1520 or 1273133_._3_._peg_._412) and 1273133_._3_._peg_._408

91. 9-methyl-3-oxo-decanoyl-ACP:NADP+ oxidoreductase, EC 1.1.1.0
   NADPH + H+ + 9-methyl-3-oxo-decanoyl-ACP -> NADP + 9-methyl-3-hydroxy-decanoyl-ACP  (cytosol)

92. 9-methyl-3-hydroxy-decanoyl-ACP hydro-lyase, EC 4.2.1.0
   9-methyl-3-hydroxy-decanoyl-ACP -> H2O + 9-methyl-trans-dec-2-enoyl-ACP  (cytosol)

93. 9-methyl-trans-dec-2-enoyl-ACP:NAD+ oxidoreductase (A-specific), EC 1.3.1.0
   NADH + H+ + 9-methyl-trans-dec-2-enoyl-ACP -> NAD + 9-methyl-decanoyl-ACP  (cytosol)
   Genes: 1273133_._3_._peg_._402

94. 9-methyl-decanoyl-ACP:malonyl-[acyl-carrier-protein] C-acyltransferase (decarboxylating), EC 2.3.1.0
   Malonyl-acyl-carrierprotein- + 9-methyl-decanoyl-ACP -> CO2 + ACP + 11-methyl-3-oxo-dodecanoyl-ACP  (cytosol)
   Genes: (1273133_._3_._peg_._1520 or 1273133_._3_._peg_._412) and 1273133_._3_._peg_._408

95. 11-methyl-3-oxo-dodecanoyl-ACP:NADP+ oxidoreductase, EC 1.1.1.0
   NADPH + H+ + 11-methyl-3-oxo-dodecanoyl-ACP -> NADP + 11-methyl-3-hydroxy-dodecanoyl-ACP  (cytosol)

96. 11-methyl-3-hydroxy-dodecanoyl-ACP hydro-lyase, EC 4.2.1.0
   11-methyl-3-hydroxy-dodecanoyl-ACP -> H2O + 11-methyl-trans-dodec-2-enoyl-ACP  (cytosol)

97. 11-methyl-trans-dodec-2-enoyl-ACP:NAD+ oxidoreductase (A-specific), EC 1.3.1.0
   NADH + H+ + 11-methyl-trans-dodec-2-enoyl-ACP -> NAD + 11-methyl-dodecanoyl-ACP  (cytosol)
   Genes: 1273133_._3_._peg_._402

98. 11-methyl-dodecanoyl-ACP:malonyl-[acyl-carrier-protein] C-acyltransferase (decarboxylating), EC 2.3.1.0
   Malonyl-acyl-carrierprotein- + 11-methyl-dodecanoyl-ACP -> CO2 + ACP + 13-methyl-3-oxo-tetra-decanoyl-ACP  (cytosol)
   Genes: (1273133_._3_._peg_._1520 or 1273133_._3_._peg_._412) and 1273133_._3_._peg_._408

99. 13-methyl-3-oxo-tetra-decanoyl-ACP:NADP+ oxidoreductase, EC 1.1.1.0
   NADPH + H+ + 13-methyl-3-oxo-tetra-decanoyl-ACP -> NADP + 13-methyl-3-hydroxy-tetra-decanoyl-ACP  (cytosol)

100. 13-methyl-3-hydroxy-tetra-decanoyl-ACP hydro-lyase, EC 4.2.1.0
   13-methyl-3-hydroxy-tetra-decanoyl-ACP -> H2O + 13-methyl-trans-tetra-dec-2-enoyl-ACP  (cytosol)

101. 13-methyl-trans-tetra-dec-2-enoyl-ACP:NAD+ oxidoreductase (A-specific), EC 1.3.1.0
   NADH + H+ + 13-methyl-trans-tetra-dec-2-enoyl-ACP -> NAD + 13-methyl-tetra-decanoyl-ACP  (cytosol)
   Genes: 1273133_._3_._peg_._402

102. 13-methyl-tetra-decanoyl-ACP:malonyl-[acyl-carrier-protein] C-acyltransferase (decarboxylating), EC 2.3.1.0
   Malonyl-acyl-carrierprotein- + 13-methyl-tetra-decanoyl-ACP -> CO2 + ACP + 15-methyl-3-oxo-hexa-decanoyl-ACP  (cytosol)
   Genes: (1273133_._3_._peg_._1520 or 1273133_._3_._peg_._412) and 1273133_._3_._peg_._408

103. 15-methyl-3-oxo-hexa-decanoyl-ACP:NADP+ oxidoreductase, EC 1.1.1.0
   NADPH + H+ + 15-methyl-3-oxo-hexa-decanoyl-ACP -> NADP + 15-methyl-3-hydroxy-hexa-decanoyl-ACP  (cytosol)

104. 15-methyl-3-hydroxy-hexa-decanoyl-ACP hydro-lyase, EC 4.2.1.0
   15-methyl-3-hydroxy-hexa-decanoyl-ACP -> H2O + 15-methyl-trans-hexa-dec-2-enoyl-ACP  (cytosol)

105. 15-methyl-trans-hexa-dec-2-enoyl-ACP:NAD+ oxidoreductase (A-specific), EC 1.3.1.0
   NADH + H+ + 15-methyl-trans-hexa-dec-2-enoyl-ACP -> NAD + 15-methyl-hexa-decanoyl-ACP  (cytosol)
   Genes: 1273133_._3_._peg_._402

106. 4-methyl-3-oxo-hexanoyl-ACP:NADP+ oxidoreductase, EC 1.1.1.0
   NADPH + H+ + 4-methyl-3-oxo-hexanoyl-ACP -> NADP + 4-methyl-3-hydroxy-hexanoyl-ACP  (cytosol)

107. 4-methyl-3-hydroxy-hexanoyl-ACP hydro-lyase, EC 4.2.1.0
   4-methyl-3-hydroxy-hexanoyl-ACP -> H2O + 4-methyl-trans-hex-2-enoyl-ACP  (cytosol)

108. 4-methyl-trans-hex-2-enoyl-ACP:NAD+ oxidoreductase (A-specific), EC 1.3.1.0
   NADH + H+ + 4-methyl-trans-hex-2-enoyl-ACP -> NAD + 4-methyl-hexanoyl-ACP  (cytosol)
   Genes: 1273133_._3_._peg_._402

109. 4-methyl-hexanoyl-ACP:malonyl-[acyl-carrier-protein] C-acyltransferase (decarboxylating), EC 2.3.1.0
   Malonyl-acyl-carrierprotein- + 4-methyl-hexanoyl-ACP -> CO2 + ACP + 6-methyl-3-oxo-octanoyl-ACP  (cytosol)
   Genes: (1273133_._3_._peg_._1520 or 1273133_._3_._peg_._412) and 1273133_._3_._peg_._408

110. 6-methyl-3-oxo-octanoyl-ACP:NADP+ oxidoreductase, EC 1.1.1.0
   NADPH + H+ + 6-methyl-3-oxo-octanoyl-ACP -> NADP + 6-methyl-3-hydroxy-octanoyl-ACP  (cytosol)

111. 6-methyl-3-hydroxy-octanoyl-ACP hydro-lyase, EC 4.2.1.0
   6-methyl-3-hydroxy-octanoyl-ACP -> H2O + 6-methyl-trans-oct-2-enoyl-ACP  (cytosol)

112. 6-methyl-trans-oct-2-enoyl-ACP:NAD+ oxidoreductase (A-specific), EC 1.3.1.0
   NADH + H+ + 6-methyl-trans-oct-2-enoyl-ACP -> NAD + 6-methyl-octanoyl-ACP  (cytosol)
   Genes: 1273133_._3_._peg_._402

113. 6-methyl-octanoyl-ACP:malonyl-[acyl-carrier-protein] C-acyltransferase (decarboxylating), EC 2.3.1.0
   Malonyl-acyl-carrierprotein- + 6-methyl-octanoyl-ACP -> CO2 + ACP + 8-methyl-3-oxo-decanoyl-ACP  (cytosol)
   Genes: (1273133_._3_._peg_._1520 or 1273133_._3_._peg_._412) and 1273133_._3_._peg_._408

114. 8-methyl-3-oxo-decanoyl-ACP:NADP+ oxidoreductase, EC 1.1.1.0
   NADPH + H+ + 8-methyl-3-oxo-decanoyl-ACP -> NADP + 8-methyl-3-hydroxy-decanoyl-ACP  (cytosol)

115. 8-methyl-3-hydroxy-decanoyl-ACP hydro-lyase, EC 4.2.1.0
   8-methyl-3-hydroxy-decanoyl-ACP -> H2O + 8-methyl-trans-dec-2-enoyl-ACP  (cytosol)

116. 8-methyl-trans-dec-2-enoyl-ACP:NAD+ oxidoreductase (A-specific), EC 1.3.1.0
   NADH + H+ + 8-methyl-trans-dec-2-enoyl-ACP -> NAD + 8-methyl-decanoyl-ACP  (cytosol)
   Genes: 1273133_._3_._peg_._402

117. 8-methyl-decanoyl-ACP:malonyl-[acyl-carrier-protein] C-acyltransferase (decarboxylating), EC 2.3.1.0
   Malonyl-acyl-carrierprotein- + 8-methyl-decanoyl-ACP -> CO2 + ACP + 10-methyl-3-oxo-dodecanoyl-ACP  (cytosol)
   Genes: (1273133_._3_._peg_._1520 or 1273133_._3_._peg_._412) and 1273133_._3_._peg_._408

118. 10-methyl-3-oxo-dodecanoyl-ACP:NADP+ oxidoreductase, EC 1.1.1.0
   NADPH + H+ + 10-methyl-3-oxo-dodecanoyl-ACP -> NADP + 10-methyl-3-hydroxy-dodecanoyl-ACP  (cytosol)

119. 10-methyl-3-hydroxy-dodecanoyl-ACP hydro-lyase, EC 4.2.1.0
   10-methyl-3-hydroxy-dodecanoyl-ACP -> H2O + 10-methyl-trans-dodec-2-enoyl-ACP  (cytosol)

120. 10-methyl-trans-dodec-2-enoyl-ACP:NAD+ oxidoreductase (A-specific), EC 1.3.1.0
   NADH + H+ + 10-methyl-trans-dodec-2-enoyl-ACP -> NAD + 10-methyl-dodecanoyl-ACP  (cytosol)
   Genes: 1273133_._3_._peg_._402

121. 10-methyl-dodecanoyl-ACP:malonyl-[acyl-carrier-protein] C-acyltransferase (decarboxylating), EC 2.3.1.0
   Malonyl-acyl-carrierprotein- + 10-methyl-dodecanoyl-ACP -> CO2 + ACP + 12-methyl-3-oxo-tetra-decanoyl-ACP  (cytosol)
   Genes: (1273133_._3_._peg_._1520 or 1273133_._3_._peg_._412) and 1273133_._3_._peg_._408

122. 12-methyl-3-oxo-tetra-decanoyl-ACP:NADP+ oxidoreductase, EC 1.1.1.0
   NADPH + H+ + 12-methyl-3-oxo-tetra-decanoyl-ACP -> NADP + 12-methyl-3-hydroxy-tetra-decanoyl-ACP  (cytosol)

123. 12-methyl-3-hydroxy-tetra-decanoyl-ACP hydro-lyase, EC 4.2.1.0
   12-methyl-3-hydroxy-tetra-decanoyl-ACP -> H2O + 12-methyl-trans-tetra-dec-2-enoyl-ACP  (cytosol)

124. 12-methyl-trans-tetra-dec-2-enoyl-ACP:NAD+ oxidoreductase (A-specific), EC 1.3.1.0
   NADH + H+ + 12-methyl-trans-tetra-dec-2-enoyl-ACP -> NAD + 12-methyl-tetra-decanoyl-ACP  (cytosol)
   Genes: 1273133_._3_._peg_._402

125. 12-methyl-tetra-decanoyl-ACP:malonyl-[acyl-carrier-protein] C-acyltransferase (decarboxylating), EC 2.3.1.0
   Malonyl-acyl-carrierprotein- + 12-methyl-tetra-decanoyl-ACP -> CO2 + ACP + 14-methyl-3-oxo-hexa-decanoyl-ACP  (cytosol)
   Genes: (1273133_._3_._peg_._1520 or 1273133_._3_._peg_._412) and 1273133_._3_._peg_._408

126. 14-methyl-3-oxo-hexa-decanoyl-ACP:NADP+ oxidoreductase, EC 1.1.1.0
   NADPH + H+ + 14-methyl-3-oxo-hexa-decanoyl-ACP -> NADP + 14-methyl-3-hydroxy-hexa-decanoyl-ACP  (cytosol)

127. 14-methyl-3-hydroxy-hexa-decanoyl-ACP hydro-lyase, EC 4.2.1.0
   14-methyl-3-hydroxy-hexa-decanoyl-ACP -> H2O + 14-methyl-trans-hexa-dec-2-enoyl-ACP  (cytosol)

128. 14-methyl-trans-hexa-dec-2-enoyl-ACP:NAD+ oxidoreductase (A-specific), EC 1.3.1.0
   NADH + H+ + 14-methyl-trans-hexa-dec-2-enoyl-ACP -> NAD + 14-methyl-hexa-decanoyl-ACP  (cytosol)
   Genes: 1273133_._3_._peg_._402

129. DNA replication
   -> DNA replication  (cytosol)
   Genes: (1273133_._3_._peg_._1435 or 1273133_._3_._peg_._1883) and 1273133_._3_._peg_._1047 and 1273133_._3_._peg_._1175 and 1273133_._3_._peg_._1471 and 1273133_._3_._peg_._1657 and 1273133_._3_._peg_._1801 and 1273133_._3_._peg_._1803 and 1273133_._3_._peg_._1804 and 1273133_._3_._peg_._1807 and 1273133_._3_._peg_._1808 and 1273133_._3_._peg_._1822 and 1273133_._3_._peg_._1823 and 1273133_._3_._peg_._1864 and 1273133_._3_._peg_._1869 and 1273133_._3_._peg_._589 and 1273133_._3_._peg_._598 and 1273133_._3_._peg_._612 and 1273133_._3_._peg_._646 and 1273133_._3_._peg_._647

130. O-Succinylbenzoyl-CoA 1,4-dihydroxy-2-naphthoate-lyase, EC 4.1.3.36
   Succinylbenzoyl-CoA <-> CoA + 1-4-Dihydroxy-2-naphthoate  (cytosol)
   Genes: 1273133_._3_._peg_._1611

131. ATP:D-ribose-5-phosphate 1-phosphotransferase, EC 2.7.1.18
   ATP + H+ + ribose-5-phosphate <-> ADP + Ribose 1,5-bisphosphate  (cytosol)
   Genes: 1273133_._3_._peg_._1679

132. isopentadecanoyl-lipoteichoic acid synthesis (n=24), linked, glucose substituted, EC 2.4.1.52
   24 UDP-glucose + Isopentadecanoyllipoteichoic acid (n=24), linked, unsubstituted <-> 24 UDP + Isopentadecanoyllipoteichoic acid (n=24), linked, glucose substituted  (cytosol)
   Genes: 1273133_._3_._peg_._1642

133. rxn03463, EC 2.4.99.8
   CMP-N-acetylneuraminate + GT1a <-> CMP + H+ + GQ1  (cytosol)
   Genes: 1273133_._3_._peg_._353

134. Lactose galactohydrolase, EC 3.2.1.108, 3.2.1.23
   H2O + LACT <-> D-Glucose + Galactose  (cytosol)
   Genes: 1273133_._3_._peg_._1538 or 1273133_._3_._peg_._1538

135. D-glucose aldose-ketose-isomerase, EC 5.3.1.5
   D-Glucose <-> D-Fructose  (cytosol)
   Genes: 1273133_._3_._peg_._2047

136. ATP:D-fructose 6-phosphotransferase, EC 2.7.1.1, 2.7.1.4
   ATP + D-Fructose <-> ADP + H+ + D-fructose-6-phosphate  (cytosol)
   Genes: 1273133_._3_._peg_._1595

137. ITP:D-fructose-6-phosphate 1-phosphotransferase, EC 2.7.1.11
   ITP + D-fructose-6-phosphate <-> H+ + IDP + D-fructose-1,6-bisphosphate  (cytosol)
   Genes: 1273133_._3_._peg_._1966 or 1273133_._3_._peg_._456

138. UTP:D-fructose-6-phosphate 1-phosphotransferase, EC 2.7.1.11
   UTP + D-fructose-6-phosphate <-> UDP + H+ + D-fructose-1,6-bisphosphate  (cytosol)
   Genes: 1273133_._3_._peg_._1966 or 1273133_._3_._peg_._456

139. ADP:D-fructose-6-phosphate 1-phosphotransferase, EC 2.7.1.146
   ADP + D-fructose-6-phosphate <-> AMP + 2 H+ + D-fructose-1,6-bisphosphate  (cytosol)
   Genes: 1273133_._3_._peg_._1310